Metabolic pathways - Calothrix sp. NIES-2098 (part 7 of 8)
KEGG pathway caln01100
Organism: Calothrix sp. NIES-2098 (Prokaryotes > Bacteria > Cyanobacteriota > Calothrix)
Projected from a reference pathway through KEGG orthologs, so not all of it need apply to this organism.

Further reactions
* Thiamin diphosphate <=> Thiamin monophosphate. Thiamin diphosphate + H2O <=> Thiamin monophosphate + Orthophosphate (R00615, EC 3.6.1.-). Catalysed by ribosome biogenesis GTPase / thiamine phosphate phosphatase: NIES2098_19690, NIES2098_53260.
* Thiamin diphosphate <=> Thiamin triphosphate. Thiamin diphosphate + ADP <=> Thiamin triphosphate + AMP (R11319, EC 2.7.4.3). Catalysed by adenylate kinase: NIES2098_04220, NIES2098_39770.
* Inositol 1-phosphate <=> myo-Inositol. Inositol 1-phosphate + H2O <=> myo-Inositol + Orthophosphate (R01185, EC 3.1.3.25). Catalysed by myo-inositol-1(or 4)-monophosphatase: NIES2098_12260, NIES2098_53880.
* Menaquinone <=> Menaquinol. Menaquinone + H+ + NADH <=> Menaquinol + NAD+ (R02964, EC 1.6.5.2). Catalysed by NAD(P)H dehydrogenase (quinone): NIES2098_19100.
* 2-Polyprenyl-6-methoxyphenol <=> 2-Polyprenyl-6-methoxy-1,4-benzoquinone. 2-Polyprenyl-6-methoxyphenol + Oxygen <=> 2-Polyprenyl-6-methoxy-1,4-benzoquinone + H2O (R08773, EC 1.14.13.-). Catalysed by 2-octaprenyl-6-methoxyphenol hydroxylase: NIES2098_45530.
* L-Aspartate 4-semialdehyde <=> L-Homocysteine. Hydrogen sulfide + L-Aspartate 4-semialdehyde + 2 Reduced ferredoxin + 2 H+ <=> L-Homocysteine + H2O + 2 Oxidized ferredoxin (R12505, EC 2.8.1.16). Catalysed by L-aspartate semialdehyde sulfurtransferase: NIES2098_63950; L-aspartate semialdehyde sulfurtransferase ferredoxin: NIES2098_20800.
* meso-2,6-Diaminoheptanedioate <=> UDP-N-acetylmuramoyl-L-alanyl-gamma-D-glutamyl-meso-2,6-diaminopimelate. ATP + UDP-N-acetylmuramoyl-L-alanyl-D-glutamate + meso-2,6-Diaminoheptanedioate <=> ADP + Orthophosphate + UDP-N-acetylmuramoyl-L-alanyl-gamma-D-glutamyl-meso-2,6-diaminopimelate (R02788, EC 6.3.2.13). Catalysed by UDP-N-acetylmuramoyl-L-alanyl-D-glutamate--2,6-diaminopimelate ligase: NIES2098_25970.
* UDP-N-acetylmuramoyl-L-alanyl-gamma-D-glutamyl-meso-2,6-diaminopimelate <=> UDP-N-acetylmuramoyl-L-alanyl-D-glutamyl-6-carboxy-L-lysyl-D-alanyl-D-alanine. ATP + UDP-N-acetylmuramoyl-L-alanyl-gamma-D-glutamyl-meso-2,6-diaminopimelate + D-Alanyl-D-alanine <=> ADP + Orthophosphate + UDP-N-acetylmuramoyl-L-alanyl-D-glutamyl-6-carboxy-L-lysyl-D-alanyl-D-alanine (R04617, EC 6.3.2.10). Catalysed by UDP-N-acetylmuramoyl-tripeptide--D-alanyl-D-alanine ligase: NIES2098_05570.
* UDP-N-acetylmuramoyl-L-alanyl-D-glutamyl-6-carboxy-L-lysyl-D-alanyl-D-alanine <=> Undecaprenyl-diphospho-N-acetylmuramoyl-L-alanyl-D-glutamyl-meso-2,6-diaminopimeloyl-D-alanyl-D-alanine. UDP-N-acetylmuramoyl-L-alanyl-D-glutamyl-6-carboxy-L-lysyl-D-alanyl-D-alanine + di-trans,poly-cis-Undecaprenyl phosphate <=> UMP + Undecaprenyl-diphospho-N-acetylmuramoyl-L-alanyl-D-glutamyl-meso-2,6-diaminopimeloyl-D-alanyl-D-alanine (R05630, EC 2.7.8.13). Catalysed by phospho-N-acetylmuramoyl-pentapeptide-transferase: mraY (NIES2098_61470).
* Undecaprenyl-diphospho-N-acetylmuramoyl-L-alanyl-D-glutamyl-meso-2,6-diaminopimeloyl-D-alanyl-D-alanine <=> Undecaprenyl-diphospho-N-acetylmuramoyl-(N-acetylglucosamine)-L-alanyl-D-glutamyl-meso-2,6-diaminopimeloyl-D-alanyl-D-alanine. Undecaprenyl-diphospho-N-acetylmuramoyl-L-alanyl-D-glutamyl-meso-2,6-diaminopimeloyl-D-alanyl-D-alanine + UDP-N-acetyl-alpha-D-glucosamine <=> Undecaprenyl-diphospho-N-acetylmuramoyl-(N-acetylglucosamine)-L-alanyl-D-glutamyl-meso-2,6-diaminopimeloyl-D-alanyl-D-alanine + UDP (R05032, EC 2.4.1.227). Catalysed by UDP-N-acetylglucosamine--N-acetylmuramyl-(pentapeptide) pyrophosphoryl-undecaprenol N-acetylglucosamine transferase: NIES2098_18170.
* Sucrose <=> D-Glucose + D-Fructose. Sucrose + H2O <=> D-Fructose + D-Glucose (R00801, EC 3.2.1.20). Catalysed by alpha-glucosidase: NIES2098_15420, NIES2098_38310.
* alpha,alpha-Trehalose <=> D-Glucose. alpha,alpha-Trehalose + H2O <=> 2 D-Glucose (R00010, EC 3.2.1.28). Catalysed by alpha,alpha-trehalase: NIES2098_37830.
* UDP-glucose <=> Sucrose. UDP-glucose + D-Fructose <=> UDP + Sucrose (R00806, EC 2.4.1.13). Catalysed by sucrose synthase: NIES2098_43090, NIES2098_44440.
* Cellobiose <=> D-Glucose. Cellobiose + H2O <=> 2 D-Glucose (R00306, EC 3.2.1.21). Catalysed by beta-glucosidase: NIES2098_19990.
* Cellodextrin <=> Cellobiose. Cellodextrin + (n-2) H2O <=> (n-2) D-Glucose + Cellobiose (R02887, EC 3.2.1.21). Catalysed by beta-glucosidase: NIES2098_19990.
* beta-D-Glucoside <=> D-Glucose. beta-D-Glucoside + H2O <=> D-Glucose + ROH (R03527, EC 3.2.1.21). Catalysed by beta-glucosidase: NIES2098_19990.
* D-Glucuronolactone <=> D-Glucarate. D-Glucuronolactone + NAD+ + 2 H2O <=> D-Glucarate + NADH + H+ (R02957, EC 1.2.1.3). Catalysed by aldehyde dehydrogenase (NAD+): NIES2098_40210, NIES2098_58610.
* 2,5-Dioxopentanoate <=> 2-Oxoglutarate. 2,5-Dioxopentanoate + NAD+ + H2O <=> 2-Oxoglutarate + NADH + H+ (R11768, EC 1.2.1.-). Catalysed by alpha-ketoglutaric semialdehyde dehydrogenase: NIES2098_18570.
* Indole-3-acetaldehyde <=> Indole-3-acetate. Indole-3-acetaldehyde + NAD+ + H2O <=> Indole-3-acetate + NADH + H+ (R02678, EC 1.2.1.3). Catalysed by aldehyde dehydrogenase (NAD+): NIES2098_40210, NIES2098_58610.
* (Indol-3-yl)acetamide <=> Indole-3-acetate. (Indol-3-yl)acetamide + H2O <=> Indole-3-acetate + Ammonia (R03096, EC 3.5.1.4). Catalysed by amidase: NIES2098_56800.
* 3-Hydroxyanthranilate <=> Cinnavalininate. 2 3-Hydroxyanthranilate + 4 Oxygen <=> Cinnavalininate + 2 Superoxide + 2 Hydrogen peroxide + 2 H+ (R02670, EC 1.11.1.21, 1.11.1.6). Catalysed by catalase: katE; catalase-peroxidase: NIES2098_26590.
* Nicotinate D-ribonucleotide <=> Nicotinate. Nicotinate D-ribonucleotide + Diphosphate + ADP + Orthophosphate <=> Nicotinate + 5-Phospho-alpha-D-ribose 1-diphosphate + ATP + H2O + H+ (R01724, EC 6.3.4.21). Catalysed by nicotinate phosphoribosyltransferase: NIES2098_68780.
* Nicotinate D-ribonucleotide <=> Nicotinate D-ribonucleoside. Nicotinate D-ribonucleotide + H2O <=> Nicotinate D-ribonucleoside + Orthophosphate (R03346, EC 3.1.3.5). Catalysed by 5'/3'-nucleotidase: NIES2098_50920, NIES2098_63720.
* NAD+ <=> NADP+. ATP + NAD+ <=> ADP + NADP+ (R00104, EC 2.7.1.23). Catalysed by NAD+ kinase: NIES2098_12100, NIES2098_45100.
* NAD+ <=> Nicotinamide. NAD+ + Histone N6-acetyl-L-lysine + H2O <=> Nicotinamide + Histone-L-lysine + O-Acetyl-ADP-ribose + H+ (R10633, EC 2.3.1.286). Catalysed by NAD-dependent protein deacetylase/lipoamidase: NIES2098_36550.
* NAD+ <=> Nicotinamide. NAD+ + Protein N6-acetyl-L-lysine + H2O <=> Nicotinamide + Protein lysine + O-Acetyl-ADP-ribose + H+ (R10634, EC 2.3.1.286). Catalysed by NAD-dependent protein deacetylase/lipoamidase: NIES2098_36550.
* NAD+ <=> NADP+. NADPH + NAD+ + H+ <=> NADP+ + NADH + H+ (R13176, EC 7.1.1.1). Catalysed by proton-translocating NAD(P)+ transhydrogenase subunit alpha: NIES2098_20460, NIES2098_62010, NIES2098_62020; proton-translocating NAD(P)+ transhydrogenase subunit beta: pntB (NIES2098_20470), NIES2098_62000.
* dGDP <=> dGTP. dGTP + Pyruvate <=> dGDP + Phosphoenolpyruvate (R01858, EC 2.7.1.40). Catalysed by pyruvate kinase: NIES2098_13370, pykF4, NIES2098_54060.
* dGDP <=> dGMP. ATP + dGMP <=> ADP + dGDP (R02090, EC 2.7.4.8). Catalysed by guanylate kinase: NIES2098_47690.
* dCDP <=> dCMP. ATP + dCMP <=> ADP + dCDP (R01665, EC 2.7.4.25). Catalysed by pantoate ligase / CMP/dCMP kinase: NIES2098_02000.
* L-Alanine <=> Pyruvate. L-Alanine + NAD+ + H2O <=> Pyruvate + Ammonia + NADH + H+ (R00396, EC 1.4.1.1). Catalysed by alanine dehydrogenase: NIES2098_36730.
* L-Alanine <=> D-Alanine (R00401, EC 5.1.1.1). Catalysed by alanine racemase: NIES2098_45190.
* 4-Guanidinobutanamide <=> 4-Guanidinobutanoate. 4-Guanidinobutanamide + H2O <=> 4-Guanidinobutanoate + Ammonia (R03180, EC 3.5.1.4). Catalysed by amidase: NIES2098_56800.
* Indole <=> L-Tryptophan. L-Serine + Indole <=> L-Tryptophan + H2O (R00674, EC 4.2.1.20). Catalysed by tryptophan synthase alpha chain: NIES2098_37170; tryptophan synthase beta chain: trpB.
* Pyridoxal phosphate <=> Pyridoxamine phosphate. Pyridoxamine phosphate + H2O + Oxygen <=> Pyridoxal phosphate + Ammonia + Hydrogen peroxide (R00277, EC 1.4.3.5). Catalysed by pyridoxamine 5'-phosphate oxidase: NIES2098_56400, NIES2098_59320.
* D-Gluconic acid <=> D-Glucono-1,5-lactone. D-Glucono-1,5-lactone + H2O <=> D-Gluconic acid (R01519, EC 3.1.1.17). Catalysed by gluconolactonase: NIES2098_31660, NIES2098_37860.
* D-Glucono-1,5-lactone <=> beta-D-Glucose. beta-D-Glucose + NAD+ <=> D-Glucono-1,5-lactone + NADH + H+ (R01520, EC 1.1.1.47). Catalysed by glucose 1-dehydrogenase: NIES2098_44790, NIES2098_46090, NIES2098_72020.
* D-Glucono-1,5-lactone <=> beta-D-Glucose. beta-D-Glucose + NADP+ <=> D-Glucono-1,5-lactone + NADPH + H+ (R01521, EC 1.1.1.47). Catalysed by glucose 1-dehydrogenase: NIES2098_44790, NIES2098_46090, NIES2098_72020.
* D-Gluconic acid <=> 6-Phospho-D-gluconate. ATP + D-Gluconic acid <=> ADP + 6-Phospho-D-gluconate (R01737, EC 2.7.1.12). Catalysed by gluconokinase: NIES2098_40470.
* O-Phospho-L-serine <=> L-Cysteine. O-Phospho-L-serine + Hydrogen sulfide <=> L-Cysteine + Orthophosphate (R07274, EC 2.5.1.47). Catalysed by cysteine synthase: NIES2098_06010, NIES2098_14810, NIES2098_66880, NIES2098_69620.
* Thiamine <=> 5-(2-Hydroxyethyl)-4-methylthiazole + 4-Amino-5-hydroxymethyl-2-methylpyrimidine. Thiamine + H2O <=> 4-Amino-5-hydroxymethyl-2-methylpyrimidine + 5-(2-Hydroxyethyl)-4-methylthiazole + H+ (R02133, EC 3.5.99.2). Catalysed by thiaminase (transcriptional activator TenA): NIES2098_59790.
* 4-Amino-5-aminomethyl-2-methylpyrimidine <=> 4-Amino-5-hydroxymethyl-2-methylpyrimidine. 4-Amino-5-aminomethyl-2-methylpyrimidine + H2O <=> 4-Amino-5-hydroxymethyl-2-methylpyrimidine + Ammonia (R09993, EC 3.5.99.2). Catalysed by thiaminase (transcriptional activator TenA): NIES2098_59790.
* Tryptamine <=> Indole-3-acetaldehyde. Tryptamine + H2O + Oxygen <=> Indole-3-acetaldehyde + Ammonia + Hydrogen peroxide (R02173, EC 1.4.3.4). Catalysed by monoamine oxidase: NIES2098_24250.
* dTTP <=> dTMP. dTTP + H2O <=> dTMP + Diphosphate (R11323, EC 3.6.1.-). Catalysed by nucleoside triphosphate pyrophosphatase: NIES2098_60230.
* Thymidine <=> dTMP. dTMP + H2O <=> Thymidine + Orthophosphate (R01569, EC 3.1.3.5). Catalysed by 5'/3'-nucleotidase: NIES2098_50920, NIES2098_63720.
* 7,8-Diaminononanoate <=> 8-Amino-7-(carboxyamino)nonanoate. 7,8-Diaminononanoate + CO2 <=> 8-Amino-7-(carboxyamino)nonanoate (R12933, EC 6.3.3.3). Catalysed by dethiobiotin synthetase: NIES2098_45730.
* 3-Hydroxypimeloyl-CoA <=> 3-Oxopimeloyl-CoA. 3-Hydroxypimeloyl-CoA + NAD+ <=> 3-Oxopimeloyl-CoA + NADH + H+ (R05305, EC 1.1.1.35). Catalysed by 3-hydroxyacyl-CoA dehydrogenase: NIES2098_50790.
* 3-Oxopimeloyl-CoA <=> Glutaryl-CoA. 3-Oxopimeloyl-CoA + CoA <=> Glutaryl-CoA + Acetyl-CoA (R05586, EC 2.3.1.16). Catalysed by acetyl-CoA acyltransferase: NIES2098_50800.
* Biotin <=> Biotinyl-5'-AMP. ATP + Biotin <=> Diphosphate + Biotinyl-5'-AMP (R01074, EC 6.3.4.15). Catalysed by BirA family transcriptional regulator, biotin operon repressor / biotin---[acetyl-CoA-carboxylase] ligase: NIES2098_56760.
* Biotinyl-5'-AMP <=> Holo-[carboxylase]. Biotinyl-5'-AMP + Apo-[carboxylase] <=> AMP + Holo-[carboxylase] (R05145, EC 6.3.4.15). Catalysed by BirA family transcriptional regulator, biotin operon repressor / biotin---[acetyl-CoA-carboxylase] ligase: NIES2098_56760.
* (S)-Ureidoglycolate <=> Urea. (S)-Ureidoglycolate <=> Glyoxylate + Urea (R00776, EC 4.3.2.3). Catalysed by ureidoglycolate lyase: NIES2098_65490.
* Urea <=> HCO3-. Urea + 2 H2O <=> HCO3- + 2 Ammonia (R13420, EC 3.5.1.5). Catalysed by urease subunit alpha: NIES2098_58550; urease subunit beta: NIES2098_58530; urease subunit gamma: ureA (NIES2098_58520).
* HCO3- <=> CO2. HCO3- + H+ <=> CO2 + H2O (R10092, EC 4.2.1.1). Catalysed by carbonic anhydrase: NIES2098_02940, NIES2098_12310, NIES2098_28340, NIES2098_30100, NIES2098_49780, NIES2098_50090.
* Starch <=> alpha-D-Glucose. Starch + H2O <=> D-Glucose + Starch (R01790, EC 3.2.1.3). Catalysed by glucoamylase: NIES2098_31740.
* Starch <=> Dextrin. Starch <=> Dextrin + Maltose (R02112, EC 3.2.1.133). Catalysed by cyclomaltodextrinase / maltogenic alpha-amylase / neopullulanase: NIES2098_57540.
* Starch <=> Cyclomaltodextrin (R11260, EC 2.4.1.19). Catalysed by cyclomaltodextrin glucanotransferase: NIES2098_42190, NIES2098_54790.
* Cyclomaltodextrin <=> Maltodextrin. Cyclomaltodextrin + H2O <=> Maltodextrin (R03122, EC 3.2.1.54). Catalysed by cyclomaltodextrinase / maltogenic alpha-amylase / neopullulanase: NIES2098_57540.
* Maltodextrin <=> Maltose. Maltodextrin + H2O <=> Maltose (R11262, EC 3.2.1.133). Catalysed by cyclomaltodextrinase / maltogenic alpha-amylase / neopullulanase: NIES2098_57540.
* Maltose <=> D-Glucose. Maltose + H2O <=> 2 D-Glucose (R00028, EC 3.2.1.20). Catalysed by alpha-glucosidase: NIES2098_15420, NIES2098_38310.
* Maltose <=> D-Glucose. Amylose + n D-Glucose <=> n Maltose (R05196, EC 2.4.1.25). Catalysed by 4-alpha-glucanotransferase: NIES2098_22330.
* 4a-Hydroxytetrahydrobiopterin <=> Dihydrobiopterin. 4a-Hydroxytetrahydrobiopterin <=> Dihydrobiopterin + H2O (R04734, EC 4.2.1.96). Catalysed by 4a-hydroxytetrahydrobiopterin dehydratase: NIES2098_14780.
* L-Ornithine <=> L-Proline. L-Ornithine <=> L-Proline + Ammonia (R00671, EC 4.3.1.12). Catalysed by arginine dihydrolase / ornithine cyclodeaminase: NIES2098_63900.
* Naringenin <=> Naringenin 7-O-beta-D-glucoside. Naringenin 7-O-beta-D-glucoside + H2O <=> Naringenin + beta-D-Glucose (R13081, EC 3.2.1.21). Catalysed by beta-glucosidase: NIES2098_19990.
* Tyramine <=> 4-Hydroxyphenylacetaldehyde. Tyramine + H2O + Oxygen <=> 4-Hydroxyphenylacetaldehyde + Ammonia + Hydrogen peroxide (R02382, EC 1.4.3.21, 1.4.3.4). Catalysed by monoamine oxidase: NIES2098_24250; primary-amine oxidase: NIES2098_49990.
* 1,3-Diaminopropane <=> 3-Aminopropanal. 1,3-Diaminopropane + Oxygen + H2O <=> 3-Aminopropanal + Ammonia + Hydrogen peroxide (R03139, EC 1.4.3.21). Catalysed by primary-amine oxidase: NIES2098_49990.
* (S)-4-Hydroxymandelonitrile <=> Dhurrin. Dhurrin + H2O <=> (S)-4-Hydroxymandelonitrile + beta-D-Glucose (R10035, EC 3.2.1.21). Catalysed by beta-glucosidase: NIES2098_19990.
* N-Acylsphingosine <=> Glucosylceramide. Glucosylceramide + H2O <=> D-Glucose + N-Acylsphingosine (R01498, EC 3.2.1.45). Catalysed by non-lysosomal glucosylceramidase: NIES2098_43790.
* Reduced FMN <=> FMN. Reduced FMN + NADP+ <=> FMN + NADPH + H+ (R05706, EC 1.5.1.38). Catalysed by FMN reductase: NIES2098_05950.
* Reduced FMN <=> Prenylated FMNH2. Dimethylallyl phosphate + Reduced FMN <=> Prenylated FMNH2 + Orthophosphate (R11225, EC 2.5.1.129). Catalysed by flavin prenyltransferase: NIES2098_56340.
* S-(Hydroxymethyl)glutathione <=> S-Formylglutathione. S-(Hydroxymethyl)glutathione + NAD+ <=> S-Formylglutathione + NADH + H+ (R06983, EC 1.1.1.284). Catalysed by S-(hydroxymethyl)glutathione dehydrogenase / alcohol dehydrogenase: NIES2098_17270.
* S-Formylglutathione <=> Formate. S-Formylglutathione + H2O <=> Formate + Glutathione (R00527, EC 3.1.2.12). Catalysed by S-formylglutathione hydrolase: NIES2098_22900.
* Molybdoenzyme molybdenum cofactor <=> Guanylyl molybdenum cofactor. Molybdoenzyme molybdenum cofactor + GTP <=> Guanylyl molybdenum cofactor + Diphosphate (R11581, EC 2.7.7.77). Catalysed by molybdenum cofactor guanylyltransferase: NIES2098_56180.
* Molybdoenzyme molybdenum cofactor <=> Cytidylyl molybdenum cofactor. Molybdoenzyme molybdenum cofactor + CTP <=> Cytidylyl molybdenum cofactor + Diphosphate (R11582, EC 2.7.7.76). Catalysed by molybdenum cofactor cytidylyltransferase: NIES2098_22930.
* Dopamine <=> 3,4-Dihydroxyphenylacetaldehyde. Dopamine + H2O + Oxygen <=> 3,4-Dihydroxyphenylacetaldehyde + Ammonia + Hydrogen peroxide (R04300, EC 1.4.3.21, 1.4.3.4). Catalysed by monoamine oxidase: NIES2098_24250; primary-amine oxidase: NIES2098_49990.
* 3-Methoxytyramine <=> 3-Methoxy-4-hydroxyphenylacetaldehyde. 3-Methoxytyramine + H2O + Oxygen <=> 3-Methoxy-4-hydroxyphenylacetaldehyde + Hydrogen peroxide + Ammonia (R04890, EC 1.4.3.4). Catalysed by monoamine oxidase: NIES2098_24250.
* 5-Oxoproline <=> L-Glutamate. ATP + 5-Oxoproline + 2 H2O <=> ADP + Orthophosphate + L-Glutamate (R00251, EC 3.5.2.9). Catalysed by 5-oxoprolinase (ATP-hydrolysing): NIES2098_09860.
* Propanoate <=> Propanoyl-CoA. ATP + Propanoate + CoA <=> AMP + Diphosphate + Propanoyl-CoA (R00925, EC 6.2.1.1). Catalysed by acetyl-CoA synthetase: NIES2098_48960, NIES2098_56490.
* Propanoate <=> Propanoyl phosphate. ATP + Propanoate <=> ADP + Propanoyl phosphate (R01353, EC 2.7.2.1). Catalysed by acetate kinase: NIES2098_61100.
* D-Tagatose 6-phosphate <=> D-Tagatose 1,6-bisphosphate. D-Tagatose 6-phosphate + ATP <=> D-Tagatose 1,6-bisphosphate + ADP (R03236, EC 2.7.1.11). Catalysed by ATP-dependent phosphofructokinase / diphosphate-dependent phosphofructokinase: NIES2098_05220, NIES2098_54180.
* myo-Inositol 4-phosphate <=> myo-Inositol. myo-Inositol 4-phosphate + H2O <=> myo-Inositol + Orthophosphate (R01186, EC 3.1.3.25). Catalysed by myo-inositol-1(or 4)-monophosphatase: NIES2098_12260, NIES2098_53880.
* Glycerone <=> Glycerone phosphate. Phosphoenolpyruvate + Glycerone <=> Pyruvate + Glycerone phosphate (R01012, EC 2.7.1.121). Catalysed by phosphoenolpyruvate---glycerone phosphotransferase subunit DhaK: NIES2098_12690; phosphoenolpyruvate---glycerone phosphotransferase subunit DhaL: NIES2098_12670.
* 4-Aminobutyraldehyde <=> 4-Aminobutanoate. 4-Aminobutyraldehyde + NADP+ + H2O <=> 4-Aminobutanoate + NADPH + H+ (R01986, EC 1.2.1.3). Catalysed by aldehyde dehydrogenase (NAD+): NIES2098_40210, NIES2098_58610.
* 4-Aminobutyraldehyde <=> 4-Aminobutanoate. 4-Aminobutyraldehyde + NAD+ + H2O <=> 4-Aminobutanoate + NADH + H+ (R02549, EC 1.2.1.3). Catalysed by aldehyde dehydrogenase (NAD+): NIES2098_40210, NIES2098_58610.
* N-Methylputrescine <=> 1-Methylpyrrolinium. N-Methylputrescine + Oxygen + H+ <=> 1-Methylpyrrolinium + Hydrogen peroxide + Ammonia (R04027, EC 1.4.3.21). Catalysed by primary-amine oxidase: NIES2098_49990.
* L-Noradrenaline <=> 3,4-Dihydroxymandelaldehyde. L-Noradrenaline + H2O + Oxygen <=> 3,4-Dihydroxymandelaldehyde + Ammonia + Hydrogen peroxide (R02532, EC 1.4.3.4). Catalysed by monoamine oxidase: NIES2098_24250.
* 3,4-Dihydroxymandelaldehyde <=> L-Adrenaline. L-Adrenaline + H2O + Oxygen <=> 3,4-Dihydroxymandelaldehyde + Methylamine + Hydrogen peroxide (R02919, EC 1.4.3.4). Catalysed by monoamine oxidase: NIES2098_24250.
* L-Metanephrine <=> 3-Methoxy-4-hydroxyphenylglycolaldehyde. L-Metanephrine + H2O + Oxygen <=> 3-Methoxy-4-hydroxyphenylglycolaldehyde + Hydrogen peroxide + Methylamine (R04894, EC 1.4.3.4). Catalysed by monoamine oxidase: NIES2098_24250.
* 3,4-Dihydroxymandelaldehyde <=> 3,4-Dihydroxyphenylethyleneglycol. 3,4-Dihydroxyphenylethyleneglycol + NAD+ <=> 3,4-Dihydroxymandelaldehyde + NADH + H+ (R04880, EC 1.1.1.1). Catalysed by S-(hydroxymethyl)glutathione dehydrogenase / alcohol dehydrogenase: NIES2098_17270; alcohol dehydrogenase, propanol-preferring: NIES2098_19480.
* L-Normetanephrine <=> 3-Methoxy-4-hydroxyphenylglycolaldehyde. L-Normetanephrine + H2O + Oxygen <=> 3-Methoxy-4-hydroxyphenylglycolaldehyde + Ammonia + Hydrogen peroxide (R04893, EC 1.4.3.4). Catalysed by monoamine oxidase: NIES2098_24250.
* Creatinine <=> Creatine. Creatinine + H2O <=> Creatine (R01884, EC 3.5.2.10). Catalysed by creatinine amidohydrolase: NIES2098_01770, NIES2098_08710.
* Creatinine <=> N-Methylhydantoin. Creatinine + H2O <=> N-Methylhydantoin + Ammonia (R02922, EC 3.5.4.21). Catalysed by cytosine/creatinine deaminase: NIES2098_51750.
* N-Methylhydantoin <=> N-Carbamoylsarcosine. ATP + N-Methylhydantoin + 2 H2O <=> ADP + Orthophosphate + N-Carbamoylsarcosine (R03187, EC 3.5.2.14). Catalysed by N-methylhydantoinase B: NIES2098_09840.
* L-Glutamate 5-semialdehyde <=> L-Glutamate. L-Glutamate 5-semialdehyde + NAD+ + H2O <=> L-Glutamate + NADH + H+ (R00245, EC 1.2.1.88). Catalysed by RHH-type transcriptional regulator, proline utilization regulon repressor / proline dehydrogenase / delta 1-pyrroline-5-carboxylate dehydrogenase: NIES2098_09740.
* 3'-Phosphoadenylyl sulfate <=> Adenylyl sulfate. 3'-Phosphoadenylyl sulfate + H2O <=> Adenylyl sulfate + Orthophosphate (R00508, EC 3.1.3.7). Catalysed by 3'(2'), 5'-bisphosphate nucleotidase: NIES2098_58150.
* UDP-L-arabinose <=> UDP-L-arabinofuranose (R09009, EC 5.4.99.9). Catalysed by UDP-galactopyranose mutase: NIES2098_00070.
* sn-Glycerol 3-phosphate <=> Glycerone phosphate. sn-Glycerol 3-phosphate + NAD+ <=> Glycerone phosphate + NADH + H+ (R00842, EC 1.1.1.94). Catalysed by glycerol-3-phosphate dehydrogenase (NAD(P)+): NIES2098_34970.
* sn-Glycerol 3-phosphate <=> Glycerone phosphate. sn-Glycerol 3-phosphate + NADP+ <=> Glycerone phosphate + NADPH + H+ (R00844, EC 1.1.1.94). Catalysed by glycerol-3-phosphate dehydrogenase (NAD(P)+): NIES2098_34970.
* sn-Glycerol 3-phosphate <=> Glycerol. ATP + Glycerol <=> ADP + sn-Glycerol 3-phosphate (R00847, EC 2.7.1.30). Catalysed by glycerol kinase: glpK (NIES2098_34830).
* sn-Glycerol 3-phosphate <=> Glycerone phosphate. sn-Glycerol 3-phosphate + FAD <=> Glycerone phosphate + FADH2 (R00848, EC 1.1.5.3). Catalysed by glycerol-3-phosphate dehydrogenase: NIES2098_34820.
* sn-Glycerol 3-phosphate <=> 1-Acyl-sn-glycerol 3-phosphate. Acyl phosphate + sn-Glycerol 3-phosphate <=> 1-Acyl-sn-glycerol 3-phosphate + Orthophosphate (R12241, EC 2.3.1.275). Catalysed by acyl phosphate:glycerol-3-phosphate acyltransferase: NIES2098_11860.
* 1,2-Diacyl-sn-glycerol <=> Phosphatidate. ATP + 1,2-Diacyl-sn-glycerol <=> ADP + Phosphatidate (R02240, EC 2.7.1.107). Catalysed by diacylglycerol kinase (ATP): NIES2098_49340.
* 1,2-Diacyl-sn-glycerol <=> 3-D-Glucosyl-1,2-diacylglycerol. UDP-glucose + 1,2-Diacyl-sn-glycerol <=> UDP + 3-D-Glucosyl-1,2-diacylglycerol (R02689, EC 2.4.1.336). Catalysed by 1,2-diacylglycerol 3-beta-glucosyltransferase: NIES2098_44980, NIES2098_51420.
* 3-D-Glucosyl-1,2-diacylglycerol <=> 1,2-Diacyl-3-beta-D-galactosyl-sn-glycerol (R11080, EC 5.1.3.34). Catalysed by monoglucosyldiacylglycerol epimerase: NIES2098_26080.
* N-Acetyl-D-glucosamine 6-phosphate <=> D-Glucosamine 6-phosphate. N-Acetyl-D-glucosamine 6-phosphate + H2O <=> D-Glucosamine 6-phosphate + Acetate (R02059, EC 3.5.1.25). Catalysed by N-acetylglucosamine-6-phosphate deacetylase: NIES2098_08480.
* N-Acetyl-D-glucosamine 6-phosphate <=> N-Acetyl-D-mannosamine 6-phosphate (R02087, EC 5.1.3.9). Catalysed by N-acylglucosamine-6-phosphate 2-epimerase: NIES2098_61090.
* N-Acetyl-D-glucosamine 6-phosphate <=> N-Acetylmuramic acid 6-phosphate. (R)-Lactate + N-Acetyl-D-glucosamine 6-phosphate <=> N-Acetylmuramic acid 6-phosphate + H2O (R08555, EC 4.2.1.126). Catalysed by N-acetylmuramic acid 6-phosphate etherase: murQ (NIES2098_27180).
* 3-(Methylthio)propanoate <=> 1,2-Dihydroxy-5-(methylthio)pent-1-en-3-one. 1,2-Dihydroxy-5-(methylthio)pent-1-en-3-one + Oxygen <=> 3-(Methylthio)propanoate + Formate + CO (R07363, EC 1.13.11.53). Catalysed by 1,2-dihydroxy-3-keto-5-methylthiopentene dioxygenase: NIES2098_28240, NIES2098_49800.
* 1-Aminocyclopropane-1-carboxylate <=> 2-Oxobutanoate. 1-Aminocyclopropane-1-carboxylate + H2O <=> 2-Oxobutanoate + Ammonia (R00997, EC 3.5.99.7). Catalysed by 1-aminocyclopropane-1-carboxylate deaminase: NIES2098_45930.
* Phytic acid <=> D-myo-Inositol 1,2,4,5,6-pentakisphosphate. Phytic acid + H2O <=> D-myo-Inositol 1,2,4,5,6-pentakisphosphate + Orthophosphate (R03371, EC 3.1.3.8). Catalysed by 3-phytase: NIES2098_11050.
* CDP-diacylglycerol <=> Phosphatidylglycerophosphate. CDP-diacylglycerol + sn-Glycerol 3-phosphate <=> CMP + Phosphatidylglycerophosphate (R01801, EC 2.7.8.5). Catalysed by CDP-diacylglycerol---glycerol-3-phosphate 3-phosphatidyltransferase: NIES2098_02960, NIES2098_60730.
* Cardiolipin <=> Phosphatidylglycerol. 2 Phosphatidylglycerol <=> Cardiolipin + Glycerol (R07390, EC 2.7.8.-). Catalysed by cardiolipin synthase A/B: NIES2098_07310.
* D-Glucose 6-phosphate <=> D-Glucose. ATP + D-Glucose <=> ADP + D-Glucose 6-phosphate (R00299, EC 2.7.1.2). Catalysed by glucokinase: NIES2098_09420; glucokinase: NIES2098_63330, NIES2098_70850.
* D-Glucose 6-phosphate <=> D-Fructose 6-phosphate (R00771, EC 5.3.1.9). Catalysed by glucose-6-phosphate isomerase: NIES2098_61340.
* Glutathione <=> Cys-Gly. Glutathione + H2O <=> Cys-Gly + L-Glutamate (R00494, EC 3.4.19.13). Catalysed by gamma-glutamyltranspeptidase / glutathione hydrolase: NIES2098_37040.
* Cys-Gly <=> Glycine + L-Cysteine. Cys-Gly + H2O <=> L-Cysteine + Glycine (R00899, EC 3.4.11.1, 3.4.11.2). Catalysed by leucyl aminopeptidase: NIES2098_62240; aminopeptidase N: NIES2098_14890.
* Glutathione <=> (5-L-Glutamyl)-L-amino acid. Glutathione + L-Amino acid <=> Cys-Gly + (5-L-Glutamyl)-L-amino acid (R01262, EC 2.3.2.2). Catalysed by gamma-glutamyltranspeptidase / glutathione hydrolase: NIES2098_37040.
* Glutathione <=> R-S-Glutathione. RX + Glutathione <=> Halide + R-S-Glutathione (R03522, EC 2.5.1.18). Catalysed by glutathione S-transferase: NIES2098_04790, NIES2098_06810, NIES2098_06920, NIES2098_13780, NIES2098_21290, NIES2098_25650, NIES2098_31620, NIES2098_32650, NIES2098_33570, NIES2098_41360, NIES2098_58080, NIES2098_58090, NIES2098_70940, NIES2098_73810.
* R-S-Glutathione <=> R-S-Cysteinylglycine. R-S-Glutathione + H2O <=> R-S-Cysteinylglycine + L-Glutamate (R03916, EC 2.3.2.2). Catalysed by gamma-glutamyltranspeptidase / glutathione hydrolase: NIES2098_37040.
* R-S-Cysteinylglycine <=> S-Substituted L-cysteine. R-S-Cysteinylglycine + H2O <=> S-Substituted L-cysteine + Glycine (R04951, EC 3.4.11.1, 3.4.11.2). Catalysed by leucyl aminopeptidase: NIES2098_62240; aminopeptidase N: NIES2098_14890.
* Glutathione disulfide <=> Glutathione. 2 Glutathione + NADP+ <=> Glutathione disulfide + NADPH + H+ (R00115, EC 1.8.1.7). Catalysed by glutathione reductase (NADPH): gor (NIES2098_68480).
* Glutathione disulfide <=> Glutathione. Hydrogen peroxide + 2 Glutathione <=> Glutathione disulfide + 2 H2O (R00274, EC 1.11.1.9). Catalysed by glutathione peroxidase: NIES2098_38840.
* Glutathione disulfide <=> Glutathione. 2 Glutathione + ROOH <=> Glutathione disulfide + H2O + ROH (R12578, EC 1.11.1.27). Catalysed by glutathione-dependent peroxiredoxin: NIES2098_38870.
* Nitroalkane <=> Nitrite. Ethylnitronate + Oxygen + Reduced FMN <=> Acetaldehyde + Nitrite + FMN + H2O (R00025, EC 1.13.12.16). Catalysed by nitronate monooxygenase: NIES2098_52210.
* Peptide <=> L-Proline. Peptide + H2O <=> L-Proline + Peptide (R00135, EC 3.4.11.5). Catalysed by proline iminopeptidase: NIES2098_32550.
* 4-Hydroxy-2-oxoglutarate <=> Glyoxylate. 4-Hydroxy-2-oxoglutarate <=> Pyruvate + Glyoxylate (R00470, EC 4.1.3.42). Catalysed by 2-dehydro-3-deoxyphosphogluconate aldolase / (4S)-4-hydroxy-2-oxoglutarate aldolase: NIES2098_64850.
* L-Asparagine <=> L-Aspartate. L-Asparagine + H2O <=> L-Aspartate + Ammonia (R00485, EC 3.5.1.1). Catalysed by L-asparaginase: NIES2098_04540; L-asparaginase / beta-aspartyl-peptidase: NIES2098_00130, NIES2098_51060.
* L-Asparagine <=> L-Aspartate. ATP + L-Aspartate + L-Glutamine + H2O <=> AMP + Diphosphate + L-Asparagine + L-Glutamate (R00578, EC 6.3.5.4). Catalysed by asparagine synthase (glutamine-hydrolysing): NIES2098_18710, NIES2098_18750.
* ITP <=> IMP. ITP + H2O <=> IMP + Diphosphate (R00720, EC 3.6.1.66). Catalysed by XTP/dITP diphosphohydrolase: NIES2098_67390.
* ITP <=> IDP. ATP + IDP <=> ADP + ITP (R00722, EC 2.7.4.6). Catalysed by nucleoside-diphosphate kinase: NIES2098_56450.
* Ethanol <=> Acetaldehyde. Ethanol + NAD+ <=> Acetaldehyde + NADH + H+ (R00754, EC 1.1.1.1). Catalysed by S-(hydroxymethyl)glutathione dehydrogenase / alcohol dehydrogenase: NIES2098_17270; alcohol dehydrogenase, propanol-preferring: NIES2098_19480.
* Sucrose 6'-phosphate <=> UDP-glucose. UDP-glucose + D-Fructose 6-phosphate <=> UDP + Sucrose 6'-phosphate (R00766, EC 2.4.1.14). Catalysed by sucrose-phosphate synthase: NIES2098_03320, sps (NIES2098_11100).
* Mannitol <=> D-Fructose. Mannitol + NAD+ <=> D-Fructose + NADH + H+ (R00868, EC 1.1.1.67). Catalysed by mannitol 2-dehydrogenase: NIES2098_09300.
* D-Sorbitol <=> D-Fructose. D-Sorbitol + NAD+ <=> D-Fructose + NADH + H+ (R00875, EC 1.1.1.14). Catalysed by L-iditol 2-dehydrogenase: NIES2098_11460, NIES2098_48060.
* Dolichyl phosphate D-mannose <=> GDP-mannose + Dolichyl phosphate. GDP-mannose + Dolichyl phosphate <=> GDP + Dolichyl phosphate D-mannose (R01009, EC 2.4.1.83). Catalysed by dolichol-phosphate mannosyltransferase: NIES2098_52720, NIES2098_55640.
* D-Ribose <=> D-Ribose 5-phosphate. ATP + D-Ribose <=> ADP + D-Ribose 5-phosphate (R01051, EC 2.7.1.15). Catalysed by ribokinase: NIES2098_51740.
* ADP-ribose <=> D-Ribose 5-phosphate. ADP-ribose + H2O <=> AMP + D-Ribose 5-phosphate (R01054, EC 3.6.1.13, 3.6.1.-). Catalysed by ADP-ribose diphosphatase: NIES2098_28040, NIES2098_54760.
